D-Alanine metabolism in Methylophaga sp. (strain JAM1)
Subsystem of Path2Models BMID000000142194, a genome-scale metabolic model of Methylophaga sp. (strain JAM1). It holds 3 reactions and 3 genes.
The model assigns no subsystems; reactions are grouped by the KEGG pathway of their KEGG reaction, so a group may be only a fragment of its pathway. Arrows are two-way because the pipeline did not curate directions.

reaction | equation | compartment | EC | gene rule | PMID
MNXR614_i: D-alanine:D-alanine ligase (ADP-forming) | H(+) + D-alanyl-D-alanine + ADP + phosphate <=> 2 D-alanine zwitterion + ATP | intracellular | 6.3.2.4 | Q7A_1019 | -
MNXR629_i: D-Alanine:2-oxoglutarate aminotransferase | pyruvate + D-glutamate <=> D-alanine zwitterion + 2-oxoglutarate | intracellular | 2.6.1.21 | Q7A_2828 | -
MNXR626_i: alanine racemase | D-alanine zwitterion <=> L-alanine zwitterion | intracellular | 5.1.1.1 | Q7A_993 | -